One subsystem of AGORA2 Streptococcus pneumoniae 4075 00, a genome-scale metabolic model of Streptococcus pneumoniae 4075 00, version 2.01: 15 reactions and 18 genes.

- Acetaldehyde + CoA + NAD+ <=> Acetyl-CoA + H+ + NADH in the cytosol. acetaldehyde dehydrogenase (acetylating) (EC 1.2.1.10), encoded by CN28_RS12415.
- Acetyl-CoA + Carboxybiotin-carboxyl-carrier protein => Holocarboxylase (biotin covalent bound to Lys residue of apoC) + Malonyl-CoA in the cytosol. Acetyl-CoA:carbon-dioxide ligase (ADP-forming) (EC 6.4.1.2), encoded by CN28_RS05170 and CN28_RS05175.
- Acetyl-CoA + phosphate <=> Acetyl phosphate + CoA in the cytosol. phosphotransacetylase (EC 2.3.1.8), encoded by CN28_RS07075.
- Acetate + ATP <=> Acetyl phosphate + ADP in the cytosol. acetate kinase (EC 2.7.2.1), encoded by CN28_RS12500.
- D-Glyceraldehyde + H+ + NADH <=> Glycerol + NAD+ in the cytosol. alcohol dehydrogenase (glycerol) (EC 1.1.1.1), encoded by CN28_RS12415 or CN28_RS11345 or CN28_RS04580.
- H2O + (S)-lactaldehyde + NAD+ => 2 H+ + L-lactate + NADH in the cytosol. Lactaldehyde Dehydrogenase (EC 1.2.1.22), encoded by CN28_RS13145.
- 2 Ferricytochrome c + L-lactate => 2 Ferrocytochrome C + 2 H+ + Pyruvate in the cytosol. L-Lactate dehydrogenase, irreversible, encoded by CN28_RS07525.
- CoA + Pyruvate => Acetyl-CoA + Formate in the cytosol. pyruvate formate lyase (EC 2.3.1.54), encoded by (CN28_RS04420 or CN28_RS05325) or (CN28_RS04390 or CN28_RS12200).
- H+ + O2 + phosphate + Pyruvate => Acetyl phosphate + CO2 + Hydrogen peroxide in the cytosol. pyruvate oxidase (EC 1.2.3.3), encoded by CN28_RS08720.
- L-lactate + Ubiquinone-8 => Pyruvate + Ubiquinol-8 in the cytosol. L-Lactate dehydrogenase (ubiquinone) (EC 1.1.2.3), encoded by CN28_RS07525.
- L-lactate + Menaquinone 8 => Menaquinol 8 + Pyruvate in the cytosol. L-Lactate dehydrogenase (menaquinone) (EC 1.1.2.3), encoded by CN28_RS07525.
- H+ + Oxaloacetate + phosphate <=> CO2 + H2O + Phosphoenolpyruvate in the cytosol. phosphoenolpyruvate carboxylase, reversible (EC 4.1.1.31), encoded by CN28_RS06900.
- glycerone + Phosphoenolpyruvate => Dihydroxyacetone phosphate + Pyruvate in the cytosol. Dihydroxyacetone phosphotransferase (EC 2.7.1.121), encoded by CN28_RS07335 or CN28_RS07335.
- H2O + (R)-S-lactoylglutathionate(1-) => Reduced glutathione + H+ + D-lactate in the cytosol. Hydroxyacylglutathione Hydrolase (EC 3.1.2.6), encoded by CN28_RS10445.
- Reduced glutathione + methylglyoxal => (R)-S-lactoylglutathionate(1-) in the cytosol. Lactoylglutathione Lyase (EC 4.4.1.5), encoded by CN28_RS06410.

Genes: CN28_RS12415, CN28_RS05170, CN28_RS05175, CN28_RS12500, CN28_RS11345, CN28_RS04580, CN28_RS07335, CN28_RS10445, CN28_RS13145, CN28_RS06410, CN28_RS07525, CN28_RS04420, CN28_RS05325, CN28_RS04390, CN28_RS12200, CN28_RS06900, CN28_RS07075, CN28_RS08720

Subsystem: Pyruvate metabolism